One subsystem of AGORA2 Lachnoclostridium sp YL32, a genome-scale metabolic model of Lachnoclostridium sp YL32, version 2.01: 11 reactions and 10 genes.
Reactions are grouped by the subsystem they have in other AGORA2 strains.

reaction | equation | compartment | EC | gene rule | PMID
Erythrose 4-phosphate dehydrogenase | D-Erythrose 4-phosphate + Water + Nicotinamide adenine dinucleotide ⇌ 4-Phospho-D-erythronate + 2 proton + Nicotinamide adenine dinucleotide - reduced | cytoplasm | 1.2.1.72 | A4V08_RS30450 | -
Pyridoxine biosynthesis glutamine amidotransferase | Glyceraldehyde 3-phosphate + L-glutamine + D-ribulose 5-phosphate(2-) → L-glutamate + 3 Water + proton + hydrogenphosphate + Pyridoxal 5-phosphate | cytoplasm | 2.4.2.- | - | -
O-Phospho-4-hydroxy-L-threonine:2-oxoglutarate aminotransferase | L-glutamate + 2-Oxo-3-hydroxy-4-phosphobutanoate ⇌ 2-Oxoglutarate + O-Phospho-4-hydroxy-L-threonine | cytoplasm | 2.6.1.52 | A4V08_RS24735 | -
4-Hydroxy-L-threonine synthase | Water + O-Phospho-4-hydroxy-L-threonine → 4-Hydroxy-L-threonine + hydrogenphosphate | cytoplasm | 4.2.3.1 | A4V08_RS22135 or A4V08_RS30085 | -
NAD-dependent threonine 4-phosphate dehydrogenase | Nicotinamide adenine dinucleotide + O-Phospho-4-hydroxy-L-threonine ⇌ 2-Amino-3-oxo-4-phosphonooxybutyrate + proton + Nicotinamide adenine dinucleotide - reduced | cytoplasm | 1.1.1.262 | A4V08_RS11325 or A4V08_RS25565 or A4V08_RS26085 or A4V08_RS23585 | -
Pyridoxamine Kinase | ATP + Pyridoxamine → ADP + proton + Pyridoxamine 5-phosphate | cytoplasm | 2.7.1.35 | A4V08_RS03400 | -
Pyridoxamine 5-Phosphate Oxidase | Water + O2 + Pyridoxamine 5-phosphate → Hydrogen peroxide + Ammonium + Pyridoxal 5-phosphate | cytoplasm | 1.4.3.5 | A4V08_RS14075 | -
Pyridoxal Kinase | ATP + Pyridoxal → ADP + proton + Pyridoxal 5-phosphate | cytoplasm | 2.7.1.35 | A4V08_RS03400 | -
Pyridoxine Kinase | ATP + Pyridoxine → ADP + proton + Pyridoxine 5-phosphate | cytoplasm | 2.7.1.35 | A4V08_RS03400 | -
Pyridoxine 5-Phosphate Oxidase | O2 + Pyridoxine 5-phosphate → Hydrogen peroxide + Pyridoxal 5-phosphate | cytoplasm | 1.4.3.5 | A4V08_RS14075 | -
pyridoxine 5-phosphate oxidase (anaerboic | Nicotinamide adenine dinucleotide + Pyridoxine 5-phosphate → proton + Nicotinamide adenine dinucleotide - reduced + Pyridoxal 5-phosphate | cytoplasm | 1.4.3.5 | - | -

Genes: A4V08_RS22135, A4V08_RS30085, A4V08_RS30450, A4V08_RS24735, A4V08_RS14075, A4V08_RS11325, A4V08_RS25565, A4V08_RS26085, A4V08_RS23585, A4V08_RS03400

Subsystem: Vitamin B6 metabolism